28080.85 (emmamglass/PATHGENN): Glycerophospholipid metabolism
Organism: Campylobacter upsaliensis
14 reactions and 10 genes.
The model file names no subsystems; reactions are grouped by the subsystem or pathway that their identifiers have in BiGG, VMH, KEGG or MetaCyc, so a group may be only a fragment of its pathway.
Identifiers like cux:CUP3940_0787 are KEGG genes, often of other species, which seem to stand in for this genome's matching genes.

1. Phsophatidyl-L-serine carboxy-lyase (rxn06090_c), EC 4.1.1.65
   H+ + ps_BS <-> Phosphatidylethanolamine + CO2  (cytosol)
   Genes: cux:CUP3940_0787 or cux:CUP3940_1107 or lbi:LEPBI_I2554

2. Phosphatidylethanolamine 2-acylhydrolase (rxn06088_c), EC 3.1.1.4
   H2O + Phosphatidylethanolamine <-> L-2-Lysophosphatidylethanolamine + Carboxylic acid + H+  (cytosol)
   Genes: cux:CUP3940_1009

3. Phosphatidylserine 1-acylhydrolase (rxn06562_c), EC 3.1.1.32
   H2O + ps_BS <-> 2-Acyl-sn-glycero-3-phosphoserine + Carboxylic acid + H+  (cytosol)
   Genes: cux:CUP3940_1009

4. Phosphatidylethanolamine 1-acylhydrolase (rxn06089_c), EC 3.1.1.32
   H2O + Phosphatidylethanolamine <-> L-1-Lysophosphatidylethanolamine + Carboxylic acid + H+  (cytosol)
   Genes: cux:CUP3940_1009

5. Glycerophosphodiester phosphodiesterase (Glycerophosphoethanolamine) (rxn29959_c), EC 3.1.4.2, 3.1.4.46
   Glycerophosphoethanolamine + H2O -> Aminoethanol + H+ + Glycerol-3-phosphate  (cytosol)
   Genes: glp:Glo7428_3320 or cux:CUP3940_0938

6. 1.1.1.8-RXN (rxn37873_c), EC 1.1.1.94
   Glycerol-3-phosphate + NAD <-> NADH + H+ + Glycerone-phosphate  (cytosol)
   Genes: cux:CUP3940_0085

7. Glycerol-3-Phosphate Dehydrogenase (Nad(P)+)-(Nadp) (rxn31786_c), EC 1.1.1.94
   NADP + Glycerol-3-phosphate <-> NADPH + H+ + Glycerone-phosphate  (cytosol)
   Genes: cux:CUP3940_0085

8. CDPdiacylglycerol:sn-glycerol-3-phosphate 3-phosphatidyltransferase (rxn06045_c), EC 2.7.8.5
   Glycerol-3-phosphate + CDP-diacylglycerol <-> CMP + H+ + Phosphatidylglycerophosphate  (cytosol)
   Genes: cux:CUP3940_0432

9. Phosphatidylglycerophosphate phosphohydrolase (rxn06080_c), EC 3.1.3.27
   Phosphatidylglycerophosphate + H2O <-> Phosphatidylglycerol + Phosphate  (cytosol)
   Genes: cux:CUP3940_0315

10. Phosphatidylglycerol cholinephosphohydrolase (rxn06079_c), EC 3.1.4.3
   Phosphatidylglycerol + H2O <-> H+ + Glycerol-3-phosphate + 1,2-Diacyl-sn-glycerol  (cytosol)

11. Sn-Glycero-3-Phosphocholine Glycerophosphohydrolase (rxn33398_c), EC 3.1.4.2, 3.1.4.46
   Glycerophosphocholine + H2O -> Choline + H+ + Glycerol-3-phosphate  (cytosol)
   Genes: glp:Glo7428_3320 or cux:CUP3940_0938

12. CTP:phosphatidate cytidyltransferase (rxn06043_c), EC 2.7.7.41
   CTP + 1,2-diacyl-sn-glycerol 3-phosphate <-> PPi + CDP-diacylglycerol  (cytosol)
   Genes: cux:CUP3940_1005

13. Phosphatidylcholine 2-acylhydrolase (rxn15169_c), EC 3.1.1.4
   Lecithin + H2O <-> 2-Lysolecithin + Fatty acid + H+  (cytosol)
   Genes: cux:CUP3940_1009

14. Phosphatidylcholine 1-acylhydrolase (rxn15170_c), EC 3.1.1.32
   H2O + Lecithin <-> 3-Lysolecithin + H+ + Fatty acid  (cytosol)
   Genes: cux:CUP3940_1009